One subsystem of Path2Models BMID000000142478, a genome-scale metabolic model of Hydrogenobaculum sp. HO: 7 reactions and 10 genes.
The model assigns no subsystems; reactions are grouped by the KEGG pathway of their KEGG reaction, so a group may be only a fragment of its pathway. Arrows are two-way because the pipeline did not curate directions.

reaction | equation | compartment | EC | gene rule | PMID
sn-Glycerol-3-phosphate:NAD+ 2-oxidoreductase | H(+) + NADH(2-) + glycerone phosphate ⇌ sn-glycerol 3-phosphate(2-) + NAD(+) | intracellular | 1.1.1.261, 1.1.1.8, 1.1.1.94 | HydHO_1153 | -
acyl-CoA:sn-glycerol-3-phosphate 1-O-acyltransferase | CoA + 1-acyl-sn-glycerol 3-phosphate ⇌ acyl-CoA + sn-glycerol 3-phosphate(2-) | intracellular | 2.3.1.15 | HydHO_0234 or HydHO_1187 | -
acyl-CoA:1-acyl-sn-glycerol-3-phosphate 2-O-acyltransferase | a 1,2-diacylglycerol-3-phosphate + CoA ⇌ 1-acyl-sn-glycerol 3-phosphate + acyl-CoA | intracellular | 2.3.1.51 | HydHO_0423 or HydHO_0695 | -
sn-Glycerol-3-phosphate:NADP+ 2-oxidoreductase | H(+) + NADPH + glycerone phosphate ⇌ NADP(+) + sn-glycerol 3-phosphate(2-) | intracellular | 1.1.1.261, 1.1.1.94 | HydHO_1153 | -
Phosphatidylglycerophosphate phosphohydrolase | H2O + 3-(3-sn-phosphatidyl)-sn-glycerol 1-phosphate ⇌ sn-glycerol 3-phosphate(2-) + phosphate | intracellular | 3.1.3.27 | HydHO_1165 | -
CDP-diacylglycerol:sn-glycerol-3-phosphate 3-phosphatidyltransferase | H(+) + CMP + 3-(3-sn-phosphatidyl)-sn-glycerol 1-phosphate ⇌ a CDP-diacylglycerol + sn-glycerol 3-phosphate(2-) | intracellular | 2.7.8.5 | HydHO_0172 or HydHO_1428 or HydHO_1573 | -
CTP:phosphatidate cytidyltransferase | H(+) + diphosphate(3-) + a CDP-diacylglycerol ⇌ H(+) + a 1,2-diacylglycerol-3-phosphate + CTP(3-) | intracellular | 2.7.7.41 | HydHO_1119 | -

Genes: HydHO_0423, HydHO_0695, HydHO_0234, HydHO_1187, HydHO_1153, HydHO_1165, HydHO_1119, HydHO_0172, HydHO_1428, HydHO_1573

Subsystem: Glycerophospholipid metabolism